ecoli_but (nlarusstone/cf_fba): Transport, Inner Membrane (part 2 of 2)
Organism: Escherichia coli str. K-12 substr. MG1655
321 reactions and 247 genes.
The model file names no subsystems; reactions are grouped by the subsystem or pathway that their identifiers have in BiGG, VMH, KEGG or MetaCyc, so a group may be only a fragment of its pathway.

- H+ [periplasm] + Inosine [periplasm] → H+ [cytoplasm] + Inosine [cytoplasm]. inosine transport in via proton symport (periplasm), encoded by nupG [b2964].
- ATP [cytoplasm] + H2O [cytoplasm] + Isethionic acid [periplasm] → ADP [cytoplasm] + H+ [cytoplasm] + Isethionic acid [cytoplasm] + Phosphate [cytoplasm]. isethionate transport via ABC system (periplasm), encoded by (tauA [b0365] and tauB [b0366] and tauC [b0367]) or (ssuA [b0936] and ssuB [b0933] and ssuC [b0934]).
- ATP [cytoplasm] + H2O [cytoplasm] + KDO(2)-lipid IV(A) [cytoplasm] → ADP [cytoplasm] + H+ [cytoplasm] + KDO(2)-lipid IV(A) [periplasm] + Phosphate [cytoplasm]. KDO(2)-lipid IV A transport via ABC system (periplasm), encoded by msbA [b0914].
- L-alanine-D-glutamate [periplasm] + H+ [periplasm] → L-alanine-D-glutamate [cytoplasm] + H+ [cytoplasm]. L-alanyl-D-glutamate transport in via proton symport (periplasm), encoded by dtpA [b1634] or dtpB [b3496] or dtpC [b4130] or dtpD [b0709].
- L-alanine-L-glutamate [periplasm] + H+ [periplasm] → L-alanine-L-glutamate [cytoplasm] + H+ [cytoplasm]. L-alanyl-L-glutamate transport in via proton symport (periplasm), encoded by dtpA [b1634] or dtpB [b3496] or dtpC [b4130] or dtpD [b0709].
- ATP [cytoplasm] + H2O [cytoplasm] + L-Leucine [periplasm] → ADP [cytoplasm] + H+ [cytoplasm] + L-Leucine [cytoplasm] + Phosphate [cytoplasm]. L-leucine transport via ABC system (periplasm), encoded by (livF [b3454] and livG [b3455] and livH [b3457] and livJ [b3460] and livM [b3456]) or (livF [b3454] and livG [b3455] and livH [b3457] and livK [b3458] and livM [b3456]).
- H+ [periplasm] + L-Leucine [periplasm] ⇌ H+ [cytoplasm] + L-Leucine [cytoplasm]. L-leucine reversible transport via proton symport (periplasm), encoded by brnQ [b0401].
- H+ [periplasm] + Lipoate [periplasm] → H+ [cytoplasm] + Lipoate [cytoplasm]. Lipoate transport via proton symport (periplasm), no gene assigned.
- H+ [periplasm] + L-Lyxose [periplasm] → H+ [cytoplasm] + L-Lyxose [cytoplasm]. L-Lyxose transport via proton symport (periplasm), encoded by rhaT [b3907].
- 2 H+ [periplasm] + D-Malate [periplasm] → 2 H+ [cytoplasm] + D-Malate [cytoplasm]. D-Malate transport via proton symport (2 H) (periplasm), encoded by dctA [b3528].
- ATP [cytoplasm] + H2O [cytoplasm] + Maltohexaose [periplasm] → ADP [cytoplasm] + H+ [cytoplasm] + Maltohexaose [cytoplasm] + Phosphate [cytoplasm]. maltohexaose transport via ABC system (periplasm), encoded by malE [b4034] and malF [b4033] and malG [b4032] and malK [b4035].
- ATP [cytoplasm] + H2O [cytoplasm] + Maltopentaose [periplasm] → ADP [cytoplasm] + H+ [cytoplasm] + Maltopentaose [cytoplasm] + Phosphate [cytoplasm]. maltopentaose transport via ABC system (periplasm), encoded by malE [b4034] and malF [b4033] and malG [b4032] and malK [b4035].
- ATP [cytoplasm] + H2O [cytoplasm] + Maltotriose [periplasm] → ADP [cytoplasm] + H+ [cytoplasm] + Maltotriose [cytoplasm] + Phosphate [cytoplasm]. Maltotriose transport via ABC system (periplasm) (EC 3.6.3), encoded by malE [b4034] and malF [b4033] and malG [b4032] and malK [b4035].
- ATP [cytoplasm] + H2O [cytoplasm] + Maltotetraose [periplasm] → ADP [cytoplasm] + H+ [cytoplasm] + Maltotetraose [cytoplasm] + Phosphate [cytoplasm]. maltotetraose transport via ABC system (periplasm) (EC 3.6.3), encoded by malE [b4034] and malF [b4033] and malG [b4032] and malK [b4035].
- ATP [cytoplasm] + H2O [cytoplasm] + Maltose [periplasm] → ADP [cytoplasm] + H+ [cytoplasm] + Maltose [cytoplasm] + Phosphate [cytoplasm]. maltose transport via ABC system (periplasm) (EC 3.6.3.19), encoded by malE [b4034] and malF [b4033] and malG [b4032] and malK [b4035].
- Maltose [periplasm] + Phosphoenolpyruvate [cytoplasm] → Maltose 6'-phosphate [cytoplasm] + Pyruvate [cytoplasm]. maltose transport via PEP:Pyr PTS (periplasm), encoded by crr [b2417] and malX [b1621] and ptsH [b2415] and ptsI [b2416].
- D-Mannose 6-phosphate [periplasm] + 2 Phosphate [cytoplasm] → D-Mannose 6-phosphate [cytoplasm] + 2 Phosphate [periplasm]. Mannose-6-phosphate transport via phosphate antiport (periplasm), encoded by uhpT [b3666].
- 2(alpha-D-Mannosyl)-D-glycerate [periplasm] + Phosphoenolpyruvate [cytoplasm] → 2(alpha-D-Mannosyl-6-phosphate)-D-glycerate [cytoplasm] + Pyruvate [cytoplasm]. 2-O-alpha-mannosyl-D-glycerate transport via PEP:Pyr PTS (periplasm), encoded by mngA [b0731] and ptsH [b2415] and ptsI [b2416].
- D-Mannose [periplasm] + Phosphoenolpyruvate [cytoplasm] → D-Mannose 6-phosphate [cytoplasm] + Pyruvate [cytoplasm]. D-mannose transport via PEP:Pyr PTS (periplasm), encoded by manX [b1817] and manY [b1818] and manZ [b1819] and ptsH [b2415] and ptsI [b2416].
- Methanol [periplasm] ⇌ Methanol [cytoplasm]. Methanol reversible transport via diffusion (periplasm), spontaneous (no gene).
- ATP [cytoplasm] + H2O [cytoplasm] + D-Methionine [periplasm] → ADP [cytoplasm] + H+ [cytoplasm] + D-Methionine [cytoplasm] + Phosphate [cytoplasm]. D-methionine transport via ABC system (periplasm), encoded by metI [b0198] and metN [b0199] and metQ [b0197].
- ATP [cytoplasm] + H2O [cytoplasm] + L-Methionine Sulfoxide [periplasm] → ADP [cytoplasm] + H+ [cytoplasm] + L-Methionine Sulfoxide [cytoplasm] + Phosphate [cytoplasm]. L-methionine S-oxide transport via ABC system (periplasm), no gene assigned.
- ATP [cytoplasm] + H2O [cytoplasm] + L-methionine-R-sulfoxide [periplasm] → ADP [cytoplasm] + H+ [cytoplasm] + L-methionine-R-sulfoxide [cytoplasm] + Phosphate [cytoplasm]. L-methionine R-oxide transport via ABC system (periplasm), no gene assigned.
- ATP [cytoplasm] + H2O [cytoplasm] + L-Methionine [periplasm] → ADP [cytoplasm] + H+ [cytoplasm] + L-Methionine [cytoplasm] + Phosphate [cytoplasm]. L-methionine transport via ABC system (periplasm), encoded by metI [b0198] and metN [b0199] and metQ [b0197].
- H+ [periplasm] + S-Methyl-L-methionine [periplasm] → H+ [cytoplasm] + S-Methyl-L-methionine [cytoplasm]. S-methylmethionine permease (periplasm), encoded by mmuP [b0260].
- D-Mannitol [periplasm] + Phosphoenolpyruvate [cytoplasm] → D-Mannitol 1-phosphate [cytoplasm] + Pyruvate [cytoplasm]. mannitol transport via PEP:Pyr PTS (periplasm), encoded by mtlA [b3599] and ptsH [b2415] and ptsI [b2416].
- H+ [periplasm] + Mn2+ [periplasm] → H+ [cytoplasm] + Mn2+ [cytoplasm]. manganese (Mn+2) transport in via proton symport (periplasm), encoded by mntH [b2392].
- ATP [cytoplasm] + H2O [cytoplasm] + methanesulfonate [periplasm] → ADP [cytoplasm] + H+ [cytoplasm] + methanesulfonate [cytoplasm] + Phosphate [cytoplasm]. methanesulfonate transport via ABC system (periplasm), encoded by ssuA [b0936] and ssuB [b0933] and ssuC [b0934].
- Nicotinate [periplasm] → Nicotinate [cytoplasm]. Nicotinic acid uptake (periplasm), no gene assigned.
- NMN [periplasm] → NMN [cytoplasm]. NMN permease (periplasm), encoded by pnuC [b0751].
- H2O [cytoplasm] + NMN [periplasm] → H+ [cytoplasm] + Nicotinamide [cytoplasm] + alpha-D-Ribose 5-phosphate [cytoplasm]. NMN transport via NMN glycohydrolase (periplasm) (EC 3.2.2.14), no gene assigned.
- 2 H+ [periplasm] + Orotate [periplasm] → 2 H+ [cytoplasm] + Orotate [cytoplasm]. Orotate transport via proton symport (2 H) (periplasm), encoded by dctA [b3528].
- ATP [cytoplasm] + H2O [cytoplasm] + 1,2-didodecanoyl-sn-glycerol 3-phosphate [cytoplasm] → ADP [cytoplasm] + H+ [cytoplasm] + 1,2-didodecanoyl-sn-glycerol 3-phosphate [periplasm] + Phosphate [cytoplasm]. phosphatidate transport via ABC system (n-C12:0, periplasm), encoded by msbA [b0914].
- ATP [cytoplasm] + H2O [cytoplasm] + 1,2-ditetradecanoyl-sn-glycerol 3-phosphate [cytoplasm] → ADP [cytoplasm] + H+ [cytoplasm] + 1,2-ditetradecanoyl-sn-glycerol 3-phosphate [periplasm] + Phosphate [cytoplasm]. phosphatidate transport via ABC system (n-C14:0, periplasm), encoded by msbA [b0914].
- ATP [cytoplasm] + H2O [cytoplasm] + 1,2-ditetradec-7-enoyl-sn-glycerol 3-phosphate [cytoplasm] → ADP [cytoplasm] + H+ [cytoplasm] + 1,2-ditetradec-7-enoyl-sn-glycerol 3-phosphate [periplasm] + Phosphate [cytoplasm]. phosphatidate transport via ABC system (n-C14:1, periplasm), encoded by msbA [b0914].
- ATP [cytoplasm] + H2O [cytoplasm] + 1,2-dihexadecanoyl-sn-glycerol 3-phosphate [cytoplasm] → ADP [cytoplasm] + H+ [cytoplasm] + 1,2-dihexadecanoyl-sn-glycerol 3-phosphate [periplasm] + Phosphate [cytoplasm]. phosphatidate transport via ABC system (n-C16:0, periplasm), encoded by msbA [b0914].
- ATP [cytoplasm] + H2O [cytoplasm] + 1,2-dihexadec-9-enoyl-sn-glycerol 3-phosphate [cytoplasm] → ADP [cytoplasm] + H+ [cytoplasm] + 1,2-dihexadec-9-enoyl-sn-glycerol 3-phosphate [periplasm] + Phosphate [cytoplasm]. phosphatidate transport via ABC system (n-C16:1, periplasm), encoded by msbA [b0914].
- ATP [cytoplasm] + H2O [cytoplasm] + 1,2-dioctadecanoyl-sn-glycerol 3-phosphate [cytoplasm] → ADP [cytoplasm] + H+ [cytoplasm] + 1,2-dioctadecanoyl-sn-glycerol 3-phosphate [periplasm] + Phosphate [cytoplasm]. phosphatidate transport via ABC system (n-C18:0, periplasm), encoded by msbA [b0914].
- ATP [cytoplasm] + H2O [cytoplasm] + 1,2-dioctadec-11-enoyl-sn-glycerol 3-phosphate [cytoplasm] → ADP [cytoplasm] + H+ [cytoplasm] + 1,2-dioctadec-11-enoyl-sn-glycerol 3-phosphate [periplasm] + Phosphate [cytoplasm]. phosphatidate transport via ABC system (n-C18:1, periplasm), encoded by msbA [b0914].
- H+ [periplasm] + Phenylacetaldehyde [periplasm] ⇌ H+ [cytoplasm] + Phenylacetaldehyde [cytoplasm]. phenylacetaldehyde reversible transport via proton symport (periplasm), no gene assigned.
- ATP [cytoplasm] + H2O [cytoplasm] + phosphatidylethanolamine (didodecanoyl, n-C12:0) [cytoplasm] → ADP [cytoplasm] + H+ [cytoplasm] + phosphatidylethanolamine (didodecanoyl, n-C12:0) [periplasm] + Phosphate [cytoplasm]. phosphatidylethanolamine transport via ABC system (n-C12:0, periplasm), encoded by msbA [b0914].
- ATP [cytoplasm] + H2O [cytoplasm] + phosphatidylethanolamine (ditetradecanoyl, n-C14:0) [cytoplasm] → ADP [cytoplasm] + H+ [cytoplasm] + phosphatidylethanolamine (ditetradecanoyl, n-C14:0) [periplasm] + Phosphate [cytoplasm]. phosphatidylethanolamine transport via ABC system (n-C14:0, periplasm), encoded by msbA [b0914].
- ATP [cytoplasm] + H2O [cytoplasm] + phosphatidylethanolamine (ditetradec-7-enoyl, n-C14:1) [cytoplasm] → ADP [cytoplasm] + H+ [cytoplasm] + phosphatidylethanolamine (ditetradec-7-enoyl, n-C14:1) [periplasm] + Phosphate [cytoplasm]. phosphatidylethanolamine transport via ABC system (n-C14:1, periplasm), encoded by msbA [b0914].
- ATP [cytoplasm] + H2O [cytoplasm] + phosphatidylethanolamine (dihexadecanoyl, n-C16:0) [cytoplasm] → ADP [cytoplasm] + H+ [cytoplasm] + phosphatidylethanolamine (dihexadecanoyl, n-C16:0) [periplasm] + Phosphate [cytoplasm]. phosphatidylethanolamine transport via ABC system (n-C16:0, periplasm), encoded by msbA [b0914].
- ATP [cytoplasm] + H2O [cytoplasm] + phosphatidylethanolamine (dihexadec-9enoyl, n-C16:1) [cytoplasm] → ADP [cytoplasm] + H+ [cytoplasm] + phosphatidylethanolamine (dihexadec-9enoyl, n-C16:1) [periplasm] + Phosphate [cytoplasm]. phosphatidylethanolamine transport via ABC system (n-C16:1, periplasm), encoded by msbA [b0914].
- ATP [cytoplasm] + H2O [cytoplasm] + phosphatidylethanolamine (dioctadecanoyl, n-C18:0) [cytoplasm] → ADP [cytoplasm] + H+ [cytoplasm] + phosphatidylethanolamine (dioctadecanoyl, n-C18:0) [periplasm] + Phosphate [cytoplasm]. phosphatidylethanolamine transport via ABC system (n-C18:0, periplasm), encoded by msbA [b0914].
- ATP [cytoplasm] + H2O [cytoplasm] + phosphatidylethanolamine (dioctadec-11-enoyl, n-C18:1) [cytoplasm] → ADP [cytoplasm] + H+ [cytoplasm] + phosphatidylethanolamine (dioctadec-11-enoyl, n-C18:1) [periplasm] + Phosphate [cytoplasm]. phosphatidylethanolamine transport via ABC system (n-C18:1, periplasm), encoded by msbA [b0914].
- ATP [cytoplasm] + H2O [cytoplasm] + Phosphatidylglycerol (didodecanoyl, n-C12:0) [cytoplasm] → ADP [cytoplasm] + H+ [cytoplasm] + Phosphatidylglycerol (didodecanoyl, n-C12:0) [periplasm] + Phosphate [cytoplasm]. phosphatidylglycerol transport via ABC system (n-C12:0, periplasm), encoded by msbA [b0914].
- ATP [cytoplasm] + H2O [cytoplasm] + Phosphatidylglycerol (ditetradecanoyl, n-C14:0) [cytoplasm] → ADP [cytoplasm] + H+ [cytoplasm] + Phosphatidylglycerol (ditetradecanoyl, n-C14:0) [periplasm] + Phosphate [cytoplasm]. phosphatidylglycerol transport via ABC system (n-C14:0, periplasm), encoded by msbA [b0914].
- ATP [cytoplasm] + H2O [cytoplasm] + Phosphatidylglycerol (ditetradec-7-enoyl, n-C14:1) [cytoplasm] → ADP [cytoplasm] + H+ [cytoplasm] + Phosphatidylglycerol (ditetradec-7-enoyl, n-C14:1) [periplasm] + Phosphate [cytoplasm]. phosphatidylglycerol transport via ABC system (n-C14:1, periplasm), encoded by msbA [b0914].
- ATP [cytoplasm] + H2O [cytoplasm] + Phosphatidylglycerol (dihexadecanoyl, n-C16:0) [cytoplasm] → ADP [cytoplasm] + H+ [cytoplasm] + Phosphatidylglycerol (dihexadecanoyl, n-C16:0) [periplasm] + Phosphate [cytoplasm]. phosphatidylglycerol transport via ABC system (n-C16:0, periplasm), encoded by msbA [b0914].
- ATP [cytoplasm] + H2O [cytoplasm] + Phosphatidylglycerol (dihexadec-9-enoyl, n-C16:1) [cytoplasm] → ADP [cytoplasm] + H+ [cytoplasm] + Phosphatidylglycerol (dihexadec-9-enoyl, n-C16:1) [periplasm] + Phosphate [cytoplasm]. phosphatidylglycerol transport via ABC system (n-C16:1, periplasm), encoded by msbA [b0914].
- ATP [cytoplasm] + H2O [cytoplasm] + Phosphatidylglycerol (dioctadecanoyl, n-C18:0) [cytoplasm] → ADP [cytoplasm] + H+ [cytoplasm] + Phosphatidylglycerol (dioctadecanoyl, n-C18:0) [periplasm] + Phosphate [cytoplasm]. phosphatidylglycerol transport via ABC system (n-C18:0, periplasm), encoded by msbA [b0914].
- ATP [cytoplasm] + H2O [cytoplasm] + Phosphatidylglycerol (dioctadec-11-enoyl, n-C18:1) [cytoplasm] → ADP [cytoplasm] + H+ [cytoplasm] + Phosphatidylglycerol (dioctadec-11-enoyl, n-C18:1) [periplasm] + Phosphate [cytoplasm]. phosphatidylglycerol transport via ABC system (n-C18:1, periplasm), encoded by msbA [b0914].
- ATP [cytoplasm] + H2O [cytoplasm] + Phosphatidylglycerophosphate (didodecanoyl, n-C12:0) [cytoplasm] → ADP [cytoplasm] + H+ [cytoplasm] + Phosphatidylglycerophosphate (didodecanoyl, n-C12:0) [periplasm] + Phosphate [cytoplasm]. phosphatidylglycerophosphate transport via ABC system (n-C12:0, periplasm), encoded by msbA [b0914].
- ATP [cytoplasm] + H2O [cytoplasm] + Phosphatidylglycerophosphate (ditetradecanoyl, n-C14:0) [cytoplasm] → ADP [cytoplasm] + H+ [cytoplasm] + Phosphatidylglycerophosphate (ditetradecanoyl, n-C14:0) [periplasm] + Phosphate [cytoplasm]. phosphatidylglycerophosphate transport via ABC system (n-C14:0, periplasm), encoded by msbA [b0914].
- ATP [cytoplasm] + H2O [cytoplasm] + Phosphatidylglycerophosphate (ditetradec-7-enoyl, n-C14:1) [cytoplasm] → ADP [cytoplasm] + H+ [cytoplasm] + Phosphatidylglycerophosphate (ditetradec-7-enoyl, n-C14:1) [periplasm] + Phosphate [cytoplasm]. phosphatidylglycerophosphate transport via ABC system (n-C14:1, periplasm), encoded by msbA [b0914].
- ATP [cytoplasm] + H2O [cytoplasm] + Phosphatidylglycerophosphate (dihexadecanoyl, n-C16:0) [cytoplasm] → ADP [cytoplasm] + H+ [cytoplasm] + Phosphatidylglycerophosphate (dihexadecanoyl, n-C16:0) [periplasm] + Phosphate [cytoplasm]. phosphatidylglycerophosphate transport via ABC system (n-C16:0, periplasm), encoded by msbA [b0914].
- ATP [cytoplasm] + H2O [cytoplasm] + Phosphatidylglycerophosphate (dihexadec-9-enoyl, n-C16:1) [cytoplasm] → ADP [cytoplasm] + H+ [cytoplasm] + Phosphatidylglycerophosphate (dihexadec-9-enoyl, n-C16:1) [periplasm] + Phosphate [cytoplasm]. phosphatidylglycerophosphate transport via ABC system (n-C16:1, periplasm), encoded by msbA [b0914].
- ATP [cytoplasm] + H2O [cytoplasm] + Phosphatidylglycerophosphate (dioctadecanoyl, n-C18:0) [cytoplasm] → ADP [cytoplasm] + H+ [cytoplasm] + Phosphatidylglycerophosphate (dioctadecanoyl, n-C18:0) [periplasm] + Phosphate [cytoplasm]. phosphatidylglycerophosphate transport via ABC system (n-C18:0, periplasm), encoded by msbA [b0914].
- ATP [cytoplasm] + H2O [cytoplasm] + Phosphatidylglycerophosphate (dioctadec-11-enoyl, n-C18:1) [cytoplasm] → ADP [cytoplasm] + H+ [cytoplasm] + Phosphatidylglycerophosphate (dioctadec-11-enoyl, n-C18:1) [periplasm] + Phosphate [cytoplasm]. phosphatidylglycerophosphate transport via ABC system (n-C18:1, periplasm), encoded by msbA [b0914].
- ATP [cytoplasm] + H2O [cytoplasm] + Protoheme [cytoplasm] → ADP [cytoplasm] + H+ [cytoplasm] + Protoheme [periplasm] + Phosphate [cytoplasm]. protoheme transport via ABC system (periplasm) (EC 3.6.3.41), encoded by ccmA [b2201] and ccmB [b2200] and ccmC [b2199] and ccmD [b2198] and ccmE [b2197].
- H+ [periplasm] + L-Phenylalanine [periplasm] ⇌ H+ [cytoplasm] + L-Phenylalanine [cytoplasm]. L-phenylalanine reversible transport via proton symport (periplasm), encoded by yddG [b1473] or aroP [b0112] or pheP [b0576].
- Sodium [periplasm] + (R)-Pantothenate [periplasm] → Sodium [cytoplasm] + (R)-Pantothenate [cytoplasm]. Pantothenate sodium symporter (periplasm), encoded by panF [b3258].
- Propanal [cytoplasm] ⇌ Propanal [periplasm]. propanal transport via channel (periplasm), no gene assigned.
- Sodium [periplasm] + Propionate (n-C3:0) [periplasm] → Sodium [cytoplasm] + Propionate (n-C3:0) [cytoplasm]. Na+/Propionate symporter (periplasm), encoded by putP [b1015].
- H+ [periplasm] + Phenylpropanoate [periplasm] ⇌ H+ [cytoplasm] + Phenylpropanoate [cytoplasm]. 3-phenylpropionate transport via proton symport, reversible (periplasm), encoded by hcaT [b2536].
- ATP [cytoplasm] + H2O [cytoplasm] + L-Prolinylglycine [periplasm] → ADP [cytoplasm] + H+ [cytoplasm] + Phosphate [cytoplasm] + L-Prolinylglycine [cytoplasm]. L-Prolinylglycine (Pro-Gly) transport via ABC system (periplasm), encoded by dppA [b3544] and dppB [b3543] and dppC [b3542] and dppD [b3541] and dppF [b3540].
- ATP [cytoplasm] + H2O [cytoplasm] + L-Proline [periplasm] → ADP [cytoplasm] + H+ [cytoplasm] + Phosphate [cytoplasm] + L-Proline [cytoplasm]. L-proline transport via ABC system (periplasm), encoded by proV [b2677] and proW [b2678] and proX [b2679].
- H+ [periplasm] + L-Proline [periplasm] ⇌ H+ [cytoplasm] + L-Proline [cytoplasm]. L-proline reversible transport via proton symport (periplasm), encoded by proP [b4111].
- Sodium [periplasm] + L-Proline [periplasm] → Sodium [cytoplasm] + L-Proline [cytoplasm]. Na+/Proline-L symporter (periplasm), encoded by putP [b1015].
- H+ [periplasm] + psicoselysine [periplasm] → H+ [cytoplasm] + psicoselysine [cytoplasm]. psicoselysine transport via proton symport (periplasm), encoded by frlA [b3370].
- ATP [cytoplasm] + H2O [cytoplasm] + Putrescine [periplasm] → ADP [cytoplasm] + H+ [cytoplasm] + Phosphate [cytoplasm] + Putrescine [cytoplasm]. putrescine transport via ABC system (periplasm) (EC 3.6.3.31), encoded by (potF [b0854] and potG [b0855] and potH [b0856] and potI [b0857]) or (potA [b1126] and potB [b1125] and potC [b1124] and potD [b1123]) or (ydcS [b1440] and ydcT [b1441] and ydcU [b1442] and ydcV [b1443]).
- Ornithine [cytoplasm] + Putrescine [periplasm] ⇌ Ornithine [periplasm] + Putrescine [cytoplasm]. putrescine/ornithine antiporter (periplasm), encoded by potE [b0692].
- L-Arginine [periplasm] + Ornithine [cytoplasm] ⇌ L-Arginine [cytoplasm] + Ornithine [periplasm]. arginine/ornithine antiporter (periplasm), encoded by ydgI [b1605].
- Agmatine [cytoplasm] + L-Arginine [periplasm] ⇌ Agmatine [periplasm] + L-Arginine [cytoplasm]. Arginine/agmatine antiport (periplasm), encoded by adiC [b4115].
- L-Arginine [cytoplasm] + H+ [periplasm] → L-Arginine [periplasm] + H+ [cytoplasm]. L-arginine transport out via proton antiport (cytoplasm to periplasm), encoded by argO [b2923].
- L-Arginine [periplasm] + ATP [cytoplasm] + H2O [cytoplasm] → ADP [cytoplasm] + L-Arginine [cytoplasm] + H+ [cytoplasm] + Phosphate [cytoplasm]. L-arginine transport via ABC system (periplasm) (EC 3.6.3.21), encoded by (argT [b2310] and hisM [b2307] and hisP [b2306] and hisQ [b2308]) or (artI [b0863] and artJ [b0860] and artM [b0861] and artP [b0864] and artQ [b0862]).
- ATP [cytoplasm] + H2O [cytoplasm] + Ornithine [periplasm] → ADP [cytoplasm] + H+ [cytoplasm] + Ornithine [cytoplasm] + Phosphate [cytoplasm]. ornithine transport via ABC system (periplasm) (EC 3.6.3.21), encoded by argT [b2310] and hisM [b2307] and hisP [b2306] and hisQ [b2308].
- H+ [periplasm] + Putrescine [periplasm] → H+ [cytoplasm] + Putrescine [cytoplasm]. putrescine transport in via proton symport, encoded by puuP [b1296] or potE [b0692].
- Pyridoxamine [periplasm] → Pyridoxamine [cytoplasm]. pyridoxamine import, no gene assigned.
- Pyridoxine [periplasm] → Pyridoxine [cytoplasm]. pyridoxine import, no gene assigned.
- Pyridoxal [periplasm] → Pyridoxal [cytoplasm]. pyridoxal import, no gene assigned.
- Quinate [periplasm] ⇌ Quinate [cytoplasm]. Quinate transport (periplasm), no gene assigned.
- ATP [cytoplasm] + H2O [cytoplasm] + D-Ribose [periplasm] → ADP [cytoplasm] + H+ [cytoplasm] + Phosphate [cytoplasm] + D-Ribose [cytoplasm]. D-ribose transport via ABC system (periplasm) (EC 3.6.3.17), encoded by (yjfF [b4231] and ytfQ [b4227] and ytfR [b4485] and ytfT [b4230]) or (rbsA [b3749] and rbsB [b3751] and rbsC [b3750] and rbsD [b3748]) or (alsA [b4087] and alsB [b4088] and alsC [b4086]).
- H+ [periplasm] + L-Rhamnose [periplasm] → H+ [cytoplasm] + L-Rhamnose [cytoplasm]. L-rhamnose transport via proton symport (periplasm), encoded by rhaT [b3907].
- Phosphoenolpyruvate [cytoplasm] + D-Sorbitol [periplasm] → Pyruvate [cytoplasm] + D-Sorbitol 6-phosphate [cytoplasm]. D-sorbitol transport via PEP:Pyr PTS (periplasm), encoded by ptsH [b2415] and ptsI [b2416] and srlA [b2702] and srlB [b2704] and srlE [b2703].
- H+ [periplasm] + L-Serine [periplasm] ⇌ H+ [cytoplasm] + L-Serine [cytoplasm]. L-serine reversible transport via proton symport (periplasm), encoded by sdaC [b2796] or tdcC [b3116].
- Sodium [periplasm] + L-Serine [periplasm] → Sodium [cytoplasm] + L-Serine [cytoplasm]. L-serine via sodium symport (periplasm), encoded by sstT [b3089].
- H+ [periplasm] + Shikimate [periplasm] → H+ [cytoplasm] + Shikimate [cytoplasm]. shikimate transport in via proton symport (periplasm), encoded by shiA [b1981].
- Phosphoenolpyruvate [cytoplasm] + Sucrose [periplasm] → Pyruvate [cytoplasm] + Sucrose 6-phosphate [cytoplasm]. sucrose transport via PEP:Pyr  (periplasm), encoded by crr [b2417] and murP [b2429] and ptsH [b2415] and ptsI [b2416].
- ATP [cytoplasm] + H2O [cytoplasm] + sulfoacetate [periplasm] → ADP [cytoplasm] + H+ [cytoplasm] + Phosphate [cytoplasm] + sulfoacetate [cytoplasm]. sulfoacetate transport via ABC system (periplasm), encoded by ssuA [b0936] and ssuB [b0933] and ssuC [b0934].
- 3 H+ [periplasm] + D-tartrate [periplasm] → 3 H+ [cytoplasm] + D-tartrate [cytoplasm]. D-tartrate transport via proton symport (3 H) (periplasm), encoded by dcuB [b4123].
- ATP [cytoplasm] + H2O [cytoplasm] + Taurine [periplasm] → ADP [cytoplasm] + H+ [cytoplasm] + Phosphate [cytoplasm] + Taurine [cytoplasm]. taurine transport via ABC system (periplasm) (EC 3.6.3.36), encoded by tauA [b0365] and tauB [b0366] and tauC [b0367].
- protein disulfide isomerase II (oxidized) [periplasm] + fused thiol:disulfide interchange protein (reduced) [cytoplasm] → protein disulfide isomerase II (reduced) [periplasm] + fused thiol:disulfide interchange protein (oxidized) [cytoplasm]. thiol:disulfide reductase (DsbC), encoded by dsbC [b2893] and dsbD [b4136].
- fused thiol:disulfide interchange protein (reduced) [cytoplasm] + periplasmic disulfide isomerase/thiol-disulphide oxidase (oxidized) [periplasm] → fused thiol:disulfide interchange protein (oxidized) [cytoplasm] + periplasmic disulfide isomerase/thiol-disulphide oxidase (reduced) [periplasm]. thiol:disulfide reductase (DsbG), encoded by dsbD [b4136] and dsbG [b0604].
- H+ [periplasm] + Thymidine [periplasm] → H+ [cytoplasm] + Thymidine [cytoplasm]. thymidine transport in via proton symport (periplasm), encoded by nupC [b2393] or nupG [b2964].
- ATP [cytoplasm] + H2O [cytoplasm] + Thiamin [periplasm] → ADP [cytoplasm] + H+ [cytoplasm] + Phosphate [cytoplasm] + Thiamin [cytoplasm]. thiamine transport via ABC system (periplasm), encoded by thiB [b0068] and thiP [b0067] and thiQ [b0066].
- H+ [periplasm] + Thymine [cytoplasm] → H+ [cytoplasm] + Thymine [periplasm]. thymine transport out via proton antiport (periplasm), no gene assigned.
- Phosphoenolpyruvate [cytoplasm] + Trehalose [periplasm] → Pyruvate [cytoplasm] + alpha,alpha'-Trehalose 6-phosphate [cytoplasm]. trehalose transport via PEP:Pyr PTS (periplasm) (EC 2.7.1.69), encoded by crr [b2417] and ptsH [b2415] and ptsI [b2416] and treB [b4240].
- H+ [periplasm] + L-Tryptophan [periplasm] ⇌ H+ [cytoplasm] + L-Tryptophan [cytoplasm]. L-tryptophan reversible transport via proton symport (periplasm), encoded by mtr [b3161] or tnaB [b3709] or yddG [b1473] or aroP [b0112].
- H+ [periplasm] + L-Tyrosine [periplasm] ⇌ H+ [cytoplasm] + L-Tyrosine [cytoplasm]. L-tyrosine reversible transport via proton symport (periplasm), encoded by yddG [b1473] or tyrP [b1907] or aroP [b0112] or pheP [b0576].
- H+ [periplasm] + Uracil [periplasm] → H+ [cytoplasm] + Uracil [cytoplasm]. uracil transport in via proton symport (periplasm), encoded by uraA [b2497].
- Urea [periplasm] ⇌ Urea [cytoplasm]. Urea transport via facilitate diffusion (periplasm), encoded by glpF [b3927].
- H+ [periplasm] + Uridine [periplasm] → H+ [cytoplasm] + Uridine [cytoplasm]. uridine transport in via proton symport (periplasm), encoded by nupC [b2393] or nupG [b2964].
- ATP [cytoplasm] + H2O [cytoplasm] + L-Valine [periplasm] → ADP [cytoplasm] + H+ [cytoplasm] + Phosphate [cytoplasm] + L-Valine [cytoplasm]. L-valine transport via ABC system (periplasm), encoded by livF [b3454] and livG [b3455] and livH [b3457] and livJ [b3460] and livM [b3456].
- H+ [periplasm] + L-Valine [periplasm] ⇌ H+ [cytoplasm] + L-Valine [cytoplasm]. L-valine reversible transport via proton symport (periplasm), encoded by brnQ [b0401] or (ygaH [b2683] and ygaZ [b2682]).
- H+ [periplasm] + Xanthine [periplasm] → H+ [cytoplasm] + Xanthine [cytoplasm]. xanthine transport in via proton symport (periplasm), encoded by xanP [b3654] or xanQ [b2882].
- Xanthine [periplasm] ⇌ Xanthine [cytoplasm]. xanthine reversible transport (periplasm), no gene assigned.
- H+ [periplasm] + Xanthosine [periplasm] ⇌ H+ [cytoplasm] + Xanthosine [cytoplasm]. Xanthosine transport via proton symport (periplasm), encoded by xapB [b2406].
- H+ [periplasm] + L-Xylulose [periplasm] → H+ [cytoplasm] + L-Xylulose [cytoplasm]. L-xylulose transport in via proton symport (periplasm), encoded by yiaM [b3577] and yiaN [b3578] and yiaO [b3579].
- ATP [cytoplasm] + H2O [cytoplasm] + D-Xylose [periplasm] → ADP [cytoplasm] + H+ [cytoplasm] + Phosphate [cytoplasm] + D-Xylose [cytoplasm]. D-xylose transport via ABC system (periplasm), encoded by xylF [b3566] and xylG [b3567] and xylH [b3568].
- H+ [periplasm] + D-Xylose [periplasm] → H+ [cytoplasm] + D-Xylose [cytoplasm]. D-xylose transport in via proton symport (periplasm), encoded by xylE [b4031].
- L-Arabinose [periplasm] + ATP [cytoplasm] + H2O [cytoplasm] → ADP [cytoplasm] + L-Arabinose [cytoplasm] + H+ [cytoplasm] + Phosphate [cytoplasm]. L-arabinose transport via ABC system (periplasm) (EC 3.6.3.17), encoded by araF [b1901] and araG [b1900] and araH [b4460].
- L-Arabinose [periplasm] + H+ [periplasm] ⇌ L-Arabinose [cytoplasm] + H+ [cytoplasm]. L-arabinose transport via proton symport (periplasm), encoded by araE [b2841].
- L-Arabinose [cytoplasm] + H+ [periplasm] → L-Arabinose [periplasm] + H+ [cytoplasm]. L-arabinose transport via proton antiport (periplasm), encoded by ydeA [b1528].
- 1,5-Diaminopentane [cytoplasm] + H+ [periplasm] + L-Lysine [periplasm] → 1,5-Diaminopentane [periplasm] + H+ [cytoplasm] + L-Lysine [cytoplasm]. Lysine/Cadaverine antiporter (periplasm), encoded by cadB [b4132].
- H+ [periplasm] + L-Lysine [cytoplasm] → H+ [cytoplasm] + L-Lysine [periplasm]. L-lysine transport out via proton antiport (cytoplasm to periplasm), encoded by argO [b2923].
- ATP [cytoplasm] + H2O [cytoplasm] + L-Lysine [periplasm] → ADP [cytoplasm] + H+ [cytoplasm] + L-Lysine [cytoplasm] + Phosphate [cytoplasm]. L-lysine transport via ABC system (periplasm) (EC 3.6.3.21), encoded by argT [b2310] and hisM [b2307] and hisP [b2306] and hisQ [b2308].
- H+ [periplasm] + L-Lysine [periplasm] → H+ [cytoplasm] + L-Lysine [cytoplasm]. L-lysine transport in via proton symport (periplasm), encoded by lysP [b2156].
- Citrate [cytoplasm] + H+ [periplasm] → Citrate [periplasm] + H+ [cytoplasm]. citrate transport out via proton antiport (periplasm), no gene assigned.
- Citrate [periplasm] + Succinate [cytoplasm] → Citrate [cytoplasm] + Succinate [periplasm]. Citrate transport via succinate antiport (periplasm), encoded by citT [b0612].
- 2 H+ [periplasm] + Succinate [periplasm] → 2 H+ [cytoplasm] + Succinate [cytoplasm]. succinate transport via proton symport (2 H) (periplasm), encoded by dctA [b3528].
- L-Aspartate [periplasm] + Succinate [cytoplasm] → L-Aspartate [cytoplasm] + Succinate [periplasm]. succinate:aspartate antiporter (periplasm), encoded by dcuA [b4138] or dcuB [b4123] or dcuC [b0621]. Closed in the default model.
- 3 H+ [periplasm] + Succinate [periplasm] → 3 H+ [cytoplasm] + Succinate [cytoplasm]. Succintate transport via proton symport (3 H) (periplasm), encoded by dcuB [b4123] or dcuA [b4138].
- H+ [periplasm] + Succinate [cytoplasm] → H+ [cytoplasm] + Succinate [periplasm]. succinate transport out via proton antiport (periplasm), no gene assigned.
- Succinate [cytoplasm] + L-tartrate [periplasm] ⇌ Succinate [periplasm] + L-tartrate [cytoplasm]. Tartrate/succinate antiporter (periplasm), encoded by ttdT [b3063].
- Fumarate [periplasm] + Succinate [cytoplasm] → Fumarate [cytoplasm] + Succinate [periplasm]. succinate:fumarate antiporter (periplasm), encoded by dcuB [b4123] or dcuC [b0621] or dcuA [b4138]. Closed in the default model.
- L-Malate [periplasm] + Succinate [cytoplasm] → L-Malate [cytoplasm] + Succinate [periplasm]. succinate:malate antiporter (periplasm), encoded by dcuA [b4138] or dcuB [b4123] or dcuC [b0621]. Closed in the default model.
- H+ [periplasm] + L-Malate [cytoplasm] → H+ [cytoplasm] + L-Malate [periplasm]. L-malate transport out via proton antiport (periplasm), no gene assigned.
- 2 H+ [periplasm] + L-Malate [periplasm] → 2 H+ [cytoplasm] + L-Malate [cytoplasm]. Malate transport via proton symport (2 H) (periplasm), encoded by dctA [b3528].
- 3 H+ [periplasm] + L-Malate [periplasm] → 3 H+ [cytoplasm] + L-Malate [cytoplasm]. Malate transport via proton symport (3 H) (periplasm), encoded by dcuB [b4123] or dcuA [b4138].
- Succinate [cytoplasm] + D-tartrate [periplasm] → Succinate [periplasm] + D-tartrate [cytoplasm]. succinate:D-tartrate antiporter (periplasm), encoded by dcuB [b4123]. Closed in the default model.
- ATP [cytoplasm] + D-Carnitine [periplasm] + H2O [cytoplasm] → ADP [cytoplasm] + D-Carnitine [cytoplasm] + H+ [cytoplasm] + Phosphate [cytoplasm]. D-carnitine transport via ABC system (periplasm), encoded by proV [b2677] and proW [b2678] and proX [b2679].
- D-Carnitine [periplasm] + H+ [periplasm] ⇌ D-Carnitine [cytoplasm] + H+ [cytoplasm]. D-carnitine outward transport (H+ antiport), encoded by proP [b4111].
- D-Carnitine [cytoplasm] + L-Carnitine [periplasm] → D-Carnitine [periplasm] + L-Carnitine [cytoplasm]. L-carnitine/D-carnitine antiporter (periplasm), encoded by caiT [b0040].
- ATP [cytoplasm] + L-Cysteine [cytoplasm] + H2O [cytoplasm] → ADP [cytoplasm] + L-Cysteine [periplasm] + H+ [cytoplasm] + Phosphate [cytoplasm]. L-cysteine export via ABC system (cytoplasm to periplasm) (EC 3.6.3.21), encoded by cydC [b0886] and cydD [b0887].
- ATP [cytoplasm] + L-Cysteine [periplasm] + H2O [cytoplasm] → ADP [cytoplasm] + L-Cysteine [cytoplasm] + H+ [cytoplasm] + Phosphate [cytoplasm]. L-cysteine uptake via ABC system (periplasm) (EC 3.6.3.21), no gene assigned.
- L-Cysteine [cytoplasm] → L-Cysteine [periplasm]. L-cysteine export via facilitated transport, encoded by eamB [b2578] or eamA [b1533].
- Formate [periplasm] + H+ [periplasm] → Formate [cytoplasm] + H+ [cytoplasm]. formate transport via proton symport (uptake only, periplasm), encoded by focA [b0904] or focB [b2492].
- Formate [cytoplasm] → Formate [periplasm]. formate transport via diffusion (cytoplasm to periplasm), encoded by focA [b0904] or focB [b2492].
- ATP [cytoplasm] + Reduced glutathione [cytoplasm] + H2O [cytoplasm] → ADP [cytoplasm] + Reduced glutathione [periplasm] + H+ [cytoplasm] + Phosphate [cytoplasm]. glutathione export via ABC system (cytoplasm to periplasm), encoded by cydC [b0886] and cydD [b0887].
- ATP [cytoplasm] + Reduced glutathione [periplasm] + H2O [cytoplasm] → ADP [cytoplasm] + Reduced glutathione [cytoplasm] + H+ [cytoplasm] + Phosphate [cytoplasm]. Reduced glutathione via ABC system (periplasm), encoded by gsiA [b0829] and gsiB [b0830] and gsiC [b0831] and gsiD [b0832].
- H+ [cytoplasm] + Indole [cytoplasm] → H+ [periplasm] + Indole [periplasm]. Indole transport via proton symport, irreversible (periplasm), encoded by (acrE [b3265] and acrF [b3266]) and tolC [b3035].
- H+ [periplasm] + Indole [periplasm] ⇌ H+ [cytoplasm] + Indole [cytoplasm]. Indole transport via proton symport, reversible (periplasm), encoded by mtr [b3161].
- H+ [periplasm] + Lactose [cytoplasm] → H+ [cytoplasm] + Lactose [periplasm]. Lactose transport via proton aniport (periplasm), encoded by setB [b2170] or setA [b0070] or ydeA [b1528].
- H+ [periplasm] + Lactose [periplasm] ⇌ H+ [cytoplasm] + Lactose [cytoplasm]. Lactose transport via proton symport (periplasm), encoded by lacY [b0343].
- H+ [periplasm] + Melibiose [periplasm] → H+ [cytoplasm] + Melibiose [cytoplasm]. melibiose transport in via symport (periplasm), encoded by melB [b4120].
- H+ [periplasm] + Melibiose [cytoplasm] → H+ [cytoplasm] + Melibiose [periplasm]. melibiose transport in via antiport (periplasm), encoded by ydeA [b1528].
- ATP [cytoplasm] + H2O [cytoplasm] + Spermidine [periplasm] → ADP [cytoplasm] + H+ [cytoplasm] + Phosphate [cytoplasm] + Spermidine [cytoplasm]. spermidine transport via ABC system (periplasm) (EC 3.6.3.31), encoded by (potA [b1126] and potB [b1125] and potC [b1124] and potD [b1123]) or (ydcS [b1440] and ydcT [b1441] and ydcU [b1442] and ydcV [b1443]).
- H+ [periplasm] + Spermidine [cytoplasm] → H+ [cytoplasm] + Spermidine [periplasm]. spermidine transport out via proton antiport (periplasm), encoded by mdtI [b1599] and mdtJ [b1600].
- ATP [cytoplasm] + H2O [cytoplasm] + L-Threonine [periplasm] → ADP [cytoplasm] + H+ [cytoplasm] + Phosphate [cytoplasm] + L-Threonine [cytoplasm]. L-threonine transport via ABC system (periplasm), encoded by livF [b3454] and livG [b3455] and livH [b3457] and livJ [b3460] and livM [b3456].
- H+ [periplasm] + L-Threonine [cytoplasm] → H+ [cytoplasm] + L-Threonine [periplasm]. L-threonine efflux transport via proton antiport (periplasm), encoded by rhtA [b0813] or rhtC [b3823].
- H+ [periplasm] + L-Threonine [periplasm] ⇌ H+ [cytoplasm] + L-Threonine [cytoplasm]. L-threonine reversible transport via proton symport (periplasm), encoded by tdcC [b3116].
- Sodium [periplasm] + L-Threonine [periplasm] → Sodium [cytoplasm] + L-Threonine [cytoplasm]. L-threonine  via sodium symport (periplasm), encoded by sstT [b3089].